Model Exported from COBRA Toolbox (emilpaulitz/PCM): Lightreactions (part 1 of 5)
Organism: an organism or community that the file does not name
180 reactions and 88 genes.

reaction | equation | compartment | EC | gene rule | PMID
ATPase | Adenosine 5-diphosphate [chloroplast] + Orthophosphate [chloroplast] + 4 H+, proton [thylakoidLumen] + 0.0166823 prot_G01568 [chloroplast] + 0.0328775 prot_G01589 [chloroplast] + 0.00481268 prot_G01611 [chloroplast] + 0.0162728 prot_G01613 [chloroplast] + 0.0149979 prot_P56759 [chloroplast] + 0.00568091 prot_P56760 [chloroplast] => H2O, water [chloroplast] + Adenosine 5-triphosphate [chloroplast] + 3 H+, proton [chloroplast] | several | 3.6.3.14 | ATN13_CG10030 and ATN13_CG10040 and ATN13_CG10170 and ATN13_CG10300 and AtCg00130 and AtCg00140 | -
ATPase (reversible) | H2O, water [chloroplast] + Adenosine 5-triphosphate [chloroplast] + 3 H+, proton [chloroplast] + 0.0166823 prot_G01568 [chloroplast] + 0.0328775 prot_G01589 [chloroplast] + 0.00481268 prot_G01611 [chloroplast] + 0.0162728 prot_G01613 [chloroplast] + 0.0149979 prot_P56759 [chloroplast] + 0.00568091 prot_P56760 [chloroplast] => Adenosine 5-diphosphate [chloroplast] + Orthophosphate [chloroplast] + 4 H+, proton [thylakoidLumen] | several | 3.6.3.14 | ATN13_CG10030 and ATN13_CG10040 and ATN13_CG10170 and ATN13_CG10300 and AtCg00130 and AtCg00140 | -
ATPase | Adenosine 5-diphosphate [chloroplast] + Orthophosphate [chloroplast] + 4 H+, proton [thylakoidLumen] + 0.0166823 prot_G01568 [chloroplast] + 0.00481268 prot_G01574 [chloroplast] + 0.0328775 prot_G01589 [chloroplast] + 0.0162728 prot_G01613 [chloroplast] + 0.0149979 prot_P56759 [chloroplast] + 0.00568091 prot_P56760 [chloroplast] => H2O, water [chloroplast] + Adenosine 5-triphosphate [chloroplast] + 3 H+, proton [chloroplast] | several | 3.6.3.14 | ATN13_CG10030 and ATN13_CG10040 and ATN13_CG10280 and ATN13_CG10300 and AtCg00130 and AtCg00140 | -
ATPase (reversible) | H2O, water [chloroplast] + Adenosine 5-triphosphate [chloroplast] + 3 H+, proton [chloroplast] + 0.0166823 prot_G01568 [chloroplast] + 0.00481268 prot_G01574 [chloroplast] + 0.0328775 prot_G01589 [chloroplast] + 0.0162728 prot_G01613 [chloroplast] + 0.0149979 prot_P56759 [chloroplast] + 0.00568091 prot_P56760 [chloroplast] => Adenosine 5-diphosphate [chloroplast] + Orthophosphate [chloroplast] + 4 H+, proton [thylakoidLumen] | several | 3.6.3.14 | ATN13_CG10030 and ATN13_CG10040 and ATN13_CG10280 and ATN13_CG10300 and AtCg00130 and AtCg00140 | -
ATPase | Adenosine 5-diphosphate [chloroplast] + Orthophosphate [chloroplast] + 4 H+, proton [thylakoidLumen] + 0.0166823 prot_G01568 [chloroplast] + 0.0328775 prot_G01589 [chloroplast] + 0.00481268 prot_G01611 [chloroplast] + 0.0162728 prot_G01641 [chloroplast] + 0.0149979 prot_P56759 [chloroplast] + 0.00568091 prot_P56760 [chloroplast] => H2O, water [chloroplast] + Adenosine 5-triphosphate [chloroplast] + 3 H+, proton [chloroplast] | several | 3.6.3.14 | ATN13_CG10030 and ATN13_CG10170 and ATN13_CG10300 and ATN13_CG10580 and AtCg00130 and AtCg00140 | -
ATPase (reversible) | H2O, water [chloroplast] + Adenosine 5-triphosphate [chloroplast] + 3 H+, proton [chloroplast] + 0.0166823 prot_G01568 [chloroplast] + 0.0328775 prot_G01589 [chloroplast] + 0.00481268 prot_G01611 [chloroplast] + 0.0162728 prot_G01641 [chloroplast] + 0.0149979 prot_P56759 [chloroplast] + 0.00568091 prot_P56760 [chloroplast] => Adenosine 5-diphosphate [chloroplast] + Orthophosphate [chloroplast] + 4 H+, proton [thylakoidLumen] | several | 3.6.3.14 | ATN13_CG10030 and ATN13_CG10170 and ATN13_CG10300 and ATN13_CG10580 and AtCg00130 and AtCg00140 | -
ATPase | Adenosine 5-diphosphate [chloroplast] + Orthophosphate [chloroplast] + 4 H+, proton [thylakoidLumen] + 0.0166823 prot_G01568 [chloroplast] + 0.0328775 prot_G01570 [chloroplast] + 0.00481268 prot_G01611 [chloroplast] + 0.0162728 prot_G01613 [chloroplast] + 0.0149979 prot_P56759 [chloroplast] + 0.00568091 prot_P56760 [chloroplast] => H2O, water [chloroplast] + Adenosine 5-triphosphate [chloroplast] + 3 H+, proton [chloroplast] | several | 3.6.3.14 | ATN13_CG10040 and ATN13_CG10170 and ATN13_CG10300 and ATN13_CG10590 and AtCg00130 and AtCg00140 | -
ATPase (reversible) | H2O, water [chloroplast] + Adenosine 5-triphosphate [chloroplast] + 3 H+, proton [chloroplast] + 0.0166823 prot_G01568 [chloroplast] + 0.0328775 prot_G01570 [chloroplast] + 0.00481268 prot_G01611 [chloroplast] + 0.0162728 prot_G01613 [chloroplast] + 0.0149979 prot_P56759 [chloroplast] + 0.00568091 prot_P56760 [chloroplast] => Adenosine 5-diphosphate [chloroplast] + Orthophosphate [chloroplast] + 4 H+, proton [thylakoidLumen] | several | 3.6.3.14 | ATN13_CG10040 and ATN13_CG10170 and ATN13_CG10300 and ATN13_CG10590 and AtCg00130 and AtCg00140 | -
ATPase | Adenosine 5-diphosphate [chloroplast] + Orthophosphate [chloroplast] + 4 H+, proton [thylakoidLumen] + 0.0166823 prot_G01568 [chloroplast] + 0.00481268 prot_G01574 [chloroplast] + 0.0328775 prot_G01589 [chloroplast] + 0.0162728 prot_G01641 [chloroplast] + 0.0149979 prot_P56759 [chloroplast] + 0.00568091 prot_P56760 [chloroplast] => H2O, water [chloroplast] + Adenosine 5-triphosphate [chloroplast] + 3 H+, proton [chloroplast] | several | 3.6.3.14 | ATN13_CG10030 and ATN13_CG10280 and ATN13_CG10300 and ATN13_CG10580 and AtCg00130 and AtCg00140 | -
ATPase (reversible) | H2O, water [chloroplast] + Adenosine 5-triphosphate [chloroplast] + 3 H+, proton [chloroplast] + 0.0166823 prot_G01568 [chloroplast] + 0.00481268 prot_G01574 [chloroplast] + 0.0328775 prot_G01589 [chloroplast] + 0.0162728 prot_G01641 [chloroplast] + 0.0149979 prot_P56759 [chloroplast] + 0.00568091 prot_P56760 [chloroplast] => Adenosine 5-diphosphate [chloroplast] + Orthophosphate [chloroplast] + 4 H+, proton [thylakoidLumen] | several | 3.6.3.14 | ATN13_CG10030 and ATN13_CG10280 and ATN13_CG10300 and ATN13_CG10580 and AtCg00130 and AtCg00140 | -
ATPase | Adenosine 5-diphosphate [chloroplast] + Orthophosphate [chloroplast] + 4 H+, proton [thylakoidLumen] + 0.0166823 prot_G01568 [chloroplast] + 0.0328775 prot_G01570 [chloroplast] + 0.00481268 prot_G01574 [chloroplast] + 0.0162728 prot_G01613 [chloroplast] + 0.0149979 prot_P56759 [chloroplast] + 0.00568091 prot_P56760 [chloroplast] => H2O, water [chloroplast] + Adenosine 5-triphosphate [chloroplast] + 3 H+, proton [chloroplast] | several | 3.6.3.14 | ATN13_CG10040 and ATN13_CG10280 and ATN13_CG10300 and ATN13_CG10590 and AtCg00130 and AtCg00140 | -
ATPase (reversible) | H2O, water [chloroplast] + Adenosine 5-triphosphate [chloroplast] + 3 H+, proton [chloroplast] + 0.0166823 prot_G01568 [chloroplast] + 0.0328775 prot_G01570 [chloroplast] + 0.00481268 prot_G01574 [chloroplast] + 0.0162728 prot_G01613 [chloroplast] + 0.0149979 prot_P56759 [chloroplast] + 0.00568091 prot_P56760 [chloroplast] => Adenosine 5-diphosphate [chloroplast] + Orthophosphate [chloroplast] + 4 H+, proton [thylakoidLumen] | several | 3.6.3.14 | ATN13_CG10040 and ATN13_CG10280 and ATN13_CG10300 and ATN13_CG10590 and AtCg00130 and AtCg00140 | -
ATPase | Adenosine 5-diphosphate [chloroplast] + Orthophosphate [chloroplast] + 4 H+, proton [thylakoidLumen] + 0.0166823 prot_G01568 [chloroplast] + 0.0328775 prot_G01570 [chloroplast] + 0.00481268 prot_G01611 [chloroplast] + 0.0162728 prot_G01641 [chloroplast] + 0.0149979 prot_P56759 [chloroplast] + 0.00568091 prot_P56760 [chloroplast] => H2O, water [chloroplast] + Adenosine 5-triphosphate [chloroplast] + 3 H+, proton [chloroplast] | several | 3.6.3.14 | ATN13_CG10170 and ATN13_CG10300 and ATN13_CG10580 and ATN13_CG10590 and AtCg00130 and AtCg00140 | -
ATPase (reversible) | H2O, water [chloroplast] + Adenosine 5-triphosphate [chloroplast] + 3 H+, proton [chloroplast] + 0.0166823 prot_G01568 [chloroplast] + 0.0328775 prot_G01570 [chloroplast] + 0.00481268 prot_G01611 [chloroplast] + 0.0162728 prot_G01641 [chloroplast] + 0.0149979 prot_P56759 [chloroplast] + 0.00568091 prot_P56760 [chloroplast] => Adenosine 5-diphosphate [chloroplast] + Orthophosphate [chloroplast] + 4 H+, proton [thylakoidLumen] | several | 3.6.3.14 | ATN13_CG10170 and ATN13_CG10300 and ATN13_CG10580 and ATN13_CG10590 and AtCg00130 and AtCg00140 | -
ATPase | Adenosine 5-diphosphate [chloroplast] + Orthophosphate [chloroplast] + 4 H+, proton [thylakoidLumen] + 0.0166823 prot_G01568 [chloroplast] + 0.0328775 prot_G01570 [chloroplast] + 0.00481268 prot_G01574 [chloroplast] + 0.0162728 prot_G01641 [chloroplast] + 0.0149979 prot_P56759 [chloroplast] + 0.00568091 prot_P56760 [chloroplast] => H2O, water [chloroplast] + Adenosine 5-triphosphate [chloroplast] + 3 H+, proton [chloroplast] | several | 3.6.3.14 | ATN13_CG10280 and ATN13_CG10300 and ATN13_CG10580 and ATN13_CG10590 and AtCg00130 and AtCg00140 | -
ATPase (reversible) | H2O, water [chloroplast] + Adenosine 5-triphosphate [chloroplast] + 3 H+, proton [chloroplast] + 0.0166823 prot_G01568 [chloroplast] + 0.0328775 prot_G01570 [chloroplast] + 0.00481268 prot_G01574 [chloroplast] + 0.0162728 prot_G01641 [chloroplast] + 0.0149979 prot_P56759 [chloroplast] + 0.00568091 prot_P56760 [chloroplast] => Adenosine 5-diphosphate [chloroplast] + Orthophosphate [chloroplast] + 4 H+, proton [thylakoidLumen] | several | 3.6.3.14 | ATN13_CG10280 and ATN13_CG10300 and ATN13_CG10580 and ATN13_CG10590 and AtCg00130 and AtCg00140 | -
ATP phosphohydrolase | H2O, water + Adenosine 5-triphosphate + 0.331164 prot_G00362 + 0.324491 prot_G01540 => Adenosine 5-diphosphate + Orthophosphate + H+, proton | chloroplast | 3.6.1.5, 3.6.1.8, 3.6.1.15, 3.6.1.-, 7.1.2.2 | ATN13_1G28600 and ATN13_5G65120 | -
ferredoxin---quinone oxidoreductase (H+-translocating); NDH-1L complex; 7.1.1.10 | 6 H+, proton [chloroplast] + 2 Reduced ferredoxin [chloroplast] + Plastoquinone-9 [chloroplast] + 0.0342423 prot_G01597 [chloroplast] => 4 H+, proton [thylakoidLumen] + 2 Oxidized ferredoxin [chloroplast] + Plastoquinol-9 [chloroplast] | several | 7.1.1.- | ATN13_CG10140 | -
photosystem I | Oxidized ferredoxin + Photon + Reduced plastocyanin + 0.0101766 prot_G00091 + 0.00905254 prot_G00117 + 0.00779213 prot_G00187 + 0.0144818 prot_G00348 + 0.0110178 prot_G00487 + 0.00904034 prot_G00722 + 0.01352 prot_G01011 + 0.0137037 prot_G01017 + 0.00888745 prot_G01075 + 0.0110085 prot_G01315 + 0.0500043 prot_G01579 + 0.0496691 prot_G01590 + 0.00296727 prot_P56768 + 0.00359532 prot_P56769 + 0.00648722 prot_P62090 => Reduced ferredoxin + Oxidized plastocyanin | chloroplast | 1.97.1.12 | ATN13_CG10220 and ATN13_CG10370 and AtCg00510 and AtCg00630 and AtCg01060 and ATN13_1G17290 and ATN13_1G37210 and ATN13_1G38170 and ATN13_1G50420 and ATN13_2G45890 and ATN13_3G25340 and ATN13_4G12960 and ATN13_4G19840 and ATN13_4G35940 and ATN13_5G62850 | -
ferredoxin---quinone oxidoreductase (H+-translocating); NDH-1L complex; 7.1.1.10 | 6 H+, proton [chloroplast] + 2 Reduced ferredoxin [chloroplast] + Plastoquinone-9 [chloroplast] + 2.06345 prot_G01608 [chloroplast] => 4 H+, proton [thylakoidLumen] + 2 Oxidized ferredoxin [chloroplast] + Plastoquinol-9 [chloroplast] | several | 7.1.1.- | ATN13_CG10700 | -
photosystem I | Oxidized ferredoxin + Photon + Reduced plastocyanin + 0.0101766 prot_G00091 + 0.00905254 prot_G00117 + 0.00908125 prot_G00119 + 0.00779213 prot_G00187 + 0.0144818 prot_G00348 + 0.0110178 prot_G00487 + 0.01352 prot_G01011 + 0.0137037 prot_G01017 + 0.00888745 prot_G01075 + 0.0110085 prot_G01315 + 0.0500043 prot_G01579 + 0.0496691 prot_G01590 + 0.00296727 prot_P56768 + 0.00359532 prot_P56769 + 0.00648722 prot_P62090 => Reduced ferredoxin + Oxidized plastocyanin | chloroplast | 1.97.1.12 | ATN13_CG10220 and ATN13_CG10370 and AtCg00510 and AtCg00630 and AtCg01060 and ATN13_1G17290 and ATN13_1G37210 and ATN13_1G38170 and ATN13_1G47870 and ATN13_1G50420 and ATN13_2G45890 and ATN13_4G12960 and ATN13_4G19840 and ATN13_4G35940 and ATN13_5G62850 | -
ferredoxin---quinone oxidoreductase (H+-translocating); NDH-1L complex; 7.1.1.10 | 6 H+, proton [chloroplast] + 2 Reduced ferredoxin [chloroplast] + Plastoquinone-9 [chloroplast] + 28.8283 prot_G01581 [chloroplast] => 4 H+, proton [thylakoidLumen] + 2 Oxidized ferredoxin [chloroplast] + Plastoquinol-9 [chloroplast] | several | 7.1.1.- | ATN13_CG10750 | -
photosystem I | Oxidized ferredoxin + Photon + Reduced plastocyanin + 0.0101766 prot_G00091 + 0.00905254 prot_G00117 + 0.00908125 prot_G00119 + 0.00779213 prot_G00187 + 0.0144818 prot_G00348 + 0.0110178 prot_G00487 + 0.01352 prot_G01011 + 0.0137037 prot_G01017 + 0.00888745 prot_G01075 + 0.0110085 prot_G01315 + 0.0496691 prot_G01561 + 0.0500043 prot_G01614 + 0.00296727 prot_P56768 + 0.00359532 prot_P56769 + 0.00648722 prot_P62090 => Reduced ferredoxin + Oxidized plastocyanin | chloroplast | 1.97.1.12 | ATN13_CG10210 and ATN13_CG10380 and AtCg00510 and AtCg00630 and AtCg01060 and ATN13_1G17290 and ATN13_1G37210 and ATN13_1G38170 and ATN13_1G47870 and ATN13_1G50420 and ATN13_2G45890 and ATN13_4G12960 and ATN13_4G19840 and ATN13_4G35940 and ATN13_5G62850 | -
ferredoxin---quinone oxidoreductase (H+-translocating); NDH-1L complex; 7.1.1.10 | 6 H+, proton [chloroplast] + 2 Reduced ferredoxin [chloroplast] + Plastoquinone-9 [chloroplast] + 3.21265 prot_G00159 [chloroplast] => 4 H+, proton [thylakoidLumen] + 2 Oxidized ferredoxin [chloroplast] + Plastoquinol-9 [chloroplast] | several | 7.1.1.- | ATN13_1G23020 | -
photosystem I | Oxidized ferredoxin + Photon + Reduced plastocyanin + 0.0101766 prot_G00091 + 0.00905254 prot_G00117 + 0.00908125 prot_G00119 + 0.00779213 prot_G00187 + 0.0144818 prot_G00348 + 0.0110178 prot_G00487 + 0.01352 prot_G01011 + 0.0137037 prot_G01017 + 0.00888745 prot_G01075 + 0.0110085 prot_G01315 + 0.0496691 prot_G01590 + 0.0369064 prot_G01601 + 0.00296727 prot_P56768 + 0.00359532 prot_P56769 + 0.00648722 prot_P62090 => Reduced ferredoxin + Oxidized plastocyanin | chloroplast | 1.97.1.12 | ATN13_CG10110 and ATN13_CG10370 and AtCg00510 and AtCg00630 and AtCg01060 and ATN13_1G17290 and ATN13_1G37210 and ATN13_1G38170 and ATN13_1G47870 and ATN13_1G50420 and ATN13_2G45890 and ATN13_4G12960 and ATN13_4G19840 and ATN13_4G35940 and ATN13_5G62850 | -
ferredoxin---quinone oxidoreductase (H+-translocating); NDH-1L complex; 7.1.1.10 | 6 H+, proton [chloroplast] + 2 Reduced ferredoxin [chloroplast] + Plastoquinone-9 [chloroplast] + 7.91067 prot_G00369 [chloroplast] => 4 H+, proton [thylakoidLumen] + 2 Oxidized ferredoxin [chloroplast] + Plastoquinol-9 [chloroplast] | several | 7.1.1.- | ATN13_1G24830 | -
photosystem I | Oxidized ferredoxin + Photon + Reduced plastocyanin + 0.0101766 prot_G00091 + 0.00905254 prot_G00117 + 0.00908125 prot_G00119 + 0.00779213 prot_G00187 + 0.0144818 prot_G00348 + 0.0110178 prot_G00487 + 0.01352 prot_G01011 + 0.0137037 prot_G01017 + 0.00888745 prot_G01075 + 0.0110085 prot_G01315 + 0.0500043 prot_G01614 + 0.0496691 prot_G01636 + 0.00296727 prot_P56768 + 0.00359532 prot_P56769 + 0.00648722 prot_P62090 => Reduced ferredoxin + Oxidized plastocyanin | chloroplast | 1.97.1.12 | ATN13_CG10100 and ATN13_CG10380 and AtCg00510 and AtCg00630 and AtCg01060 and ATN13_1G17290 and ATN13_1G37210 and ATN13_1G38170 and ATN13_1G47870 and ATN13_1G50420 and ATN13_2G45890 and ATN13_4G12960 and ATN13_4G19840 and ATN13_4G35940 and ATN13_5G62850 | -
ferredoxin---quinone oxidoreductase (H+-translocating); NDH-1L complex; 7.1.1.10 | 6 H+, proton [chloroplast] + 2 Reduced ferredoxin [chloroplast] + Plastoquinone-9 [chloroplast] + 27.0518 prot_G00049 [chloroplast] => 4 H+, proton [thylakoidLumen] + 2 Oxidized ferredoxin [chloroplast] + Plastoquinol-9 [chloroplast] | several | 7.1.1.- | ATN13_1G27470 | -
photosystem I | Oxidized ferredoxin + Photon + Reduced plastocyanin + 0.0101766 prot_G00091 + 0.00905254 prot_G00117 + 0.00908125 prot_G00119 + 0.00779213 prot_G00187 + 0.0144818 prot_G00348 + 0.0110178 prot_G00487 + 0.01352 prot_G01011 + 0.0137037 prot_G01017 + 0.00888745 prot_G01075 + 0.0110085 prot_G01315 + 0.0496691 prot_G01561 + 0.0500043 prot_G01579 + 0.00296727 prot_P56768 + 0.00359532 prot_P56769 + 0.00648722 prot_P62090 => Reduced ferredoxin + Oxidized plastocyanin | chloroplast | 1.97.1.12 | ATN13_CG10210 and ATN13_CG10220 and AtCg00510 and AtCg00630 and AtCg01060 and ATN13_1G17290 and ATN13_1G37210 and ATN13_1G38170 and ATN13_1G47870 and ATN13_1G50420 and ATN13_2G45890 and ATN13_4G12960 and ATN13_4G19840 and ATN13_4G35940 and ATN13_5G62850 | -
ferredoxin---quinone oxidoreductase (H+-translocating); NDH-1L complex; 7.1.1.10 | 6 H+, proton [chloroplast] + 2 Reduced ferredoxin [chloroplast] + Plastoquinone-9 [chloroplast] + 918.601 prot_G00321 [chloroplast] => 4 H+, proton [thylakoidLumen] + 2 Oxidized ferredoxin [chloroplast] + Plastoquinol-9 [chloroplast] | several | 7.1.1.- | ATN13_1G63530 | -
photosystem I | Oxidized ferredoxin + Photon + Reduced plastocyanin + 0.0101766 prot_G00091 + 0.00905254 prot_G00117 + 0.00908125 prot_G00119 + 0.00779213 prot_G00187 + 0.0144818 prot_G00348 + 0.0110178 prot_G00487 + 0.01352 prot_G01011 + 0.0137037 prot_G01017 + 0.00888745 prot_G01075 + 0.0110085 prot_G01315 + 0.0496691 prot_G01561 + 0.0369064 prot_G01601 + 0.00296727 prot_P56768 + 0.00359532 prot_P56769 + 0.00648722 prot_P62090 => Reduced ferredoxin + Oxidized plastocyanin | chloroplast | 1.97.1.12 | ATN13_CG10110 and ATN13_CG10210 and AtCg00510 and AtCg00630 and AtCg01060 and ATN13_1G17290 and ATN13_1G37210 and ATN13_1G38170 and ATN13_1G47870 and ATN13_1G50420 and ATN13_2G45890 and ATN13_4G12960 and ATN13_4G19840 and ATN13_4G35940 and ATN13_5G62850 | -
ferredoxin---quinone oxidoreductase (H+-translocating); NDH-1L complex; 7.1.1.10 | 6 H+, proton [chloroplast] + 2 Reduced ferredoxin [chloroplast] + Plastoquinone-9 [chloroplast] + 16.1473 prot_G00140 [chloroplast] => 4 H+, proton [thylakoidLumen] + 2 Oxidized ferredoxin [chloroplast] + Plastoquinol-9 [chloroplast] | several | 7.1.1.- | ATN13_1G67310 | -
photosystem I | Oxidized ferredoxin + Photon + Reduced plastocyanin + 0.0101766 prot_G00091 + 0.00905254 prot_G00117 + 0.00908125 prot_G00119 + 0.00779213 prot_G00187 + 0.0144818 prot_G00348 + 0.0110178 prot_G00487 + 0.01352 prot_G01011 + 0.0137037 prot_G01017 + 0.00888745 prot_G01075 + 0.0110085 prot_G01315 + 0.0500043 prot_G01579 + 0.0496691 prot_G01636 + 0.00296727 prot_P56768 + 0.00359532 prot_P56769 + 0.00648722 prot_P62090 => Reduced ferredoxin + Oxidized plastocyanin | chloroplast | 1.97.1.12 | ATN13_CG10100 and ATN13_CG10220 and AtCg00510 and AtCg00630 and AtCg01060 and ATN13_1G17290 and ATN13_1G37210 and ATN13_1G38170 and ATN13_1G47870 and ATN13_1G50420 and ATN13_2G45890 and ATN13_4G12960 and ATN13_4G19840 and ATN13_4G35940 and ATN13_5G62850 | -
ferredoxin---quinone oxidoreductase (H+-translocating); NDH-1L complex; 7.1.1.10 | 6 H+, proton [chloroplast] + 2 Reduced ferredoxin [chloroplast] + Plastoquinone-9 [chloroplast] + 642.999 prot_G00560 [chloroplast] => 4 H+, proton [thylakoidLumen] + 2 Oxidized ferredoxin [chloroplast] + Plastoquinol-9 [chloroplast] | several | 7.1.1.- | ATN13_2G38430 | -
photosystem I | Oxidized ferredoxin + Photon + Reduced plastocyanin + 0.0101766 prot_G00091 + 0.00905254 prot_G00117 + 0.00908125 prot_G00119 + 0.00779213 prot_G00187 + 0.0144818 prot_G00348 + 0.0110178 prot_G00487 + 0.01352 prot_G01011 + 0.0137037 prot_G01017 + 0.00888745 prot_G01075 + 0.0110085 prot_G01315 + 0.0369064 prot_G01601 + 0.0496691 prot_G01636 + 0.00296727 prot_P56768 + 0.00359532 prot_P56769 + 0.00648722 prot_P62090 => Reduced ferredoxin + Oxidized plastocyanin | chloroplast | 1.97.1.12 | ATN13_CG10100 and ATN13_CG10110 and AtCg00510 and AtCg00630 and AtCg01060 and ATN13_1G17290 and ATN13_1G37210 and ATN13_1G38170 and ATN13_1G47870 and ATN13_1G50420 and ATN13_2G45890 and ATN13_4G12960 and ATN13_4G19840 and ATN13_4G35940 and ATN13_5G62850 | -
ferredoxin---quinone oxidoreductase (H+-translocating); NDH-1L complex; 7.1.1.10 | 6 H+, proton [chloroplast] + 2 Reduced ferredoxin [chloroplast] + Plastoquinone-9 [chloroplast] + 3.87717 prot_G00942 [chloroplast] => 4 H+, proton [thylakoidLumen] + 2 Oxidized ferredoxin [chloroplast] + Plastoquinol-9 [chloroplast] | several | 7.1.1.- | ATN13_3G10510 | -
photosystem I | Oxidized ferredoxin + Photon + Reduced plastocyanin + 0.0101766 prot_G00091 + 0.00905254 prot_G00117 + 0.00779213 prot_G00187 + 0.0144818 prot_G00348 + 0.0110178 prot_G00487 + 0.00900086 prot_G00507 + 0.00904034 prot_G00722 + 0.01352 prot_G01011 + 0.0137037 prot_G01017 + 0.0110085 prot_G01315 + 0.0496691 prot_G01590 + 0.0500043 prot_G01614 + 0.00296727 prot_P56768 + 0.00359532 prot_P56769 + 0.00648722 prot_P62090 => Reduced ferredoxin + Oxidized plastocyanin | chloroplast | 1.97.1.12 | ATN13_CG10370 and ATN13_CG10380 and AtCg00510 and AtCg00630 and AtCg01060 and ATN13_1G17290 and ATN13_1G37210 and ATN13_1G38170 and ATN13_1G50420 and ATN13_2G20140 and ATN13_2G45890 and ATN13_3G25340 and ATN13_4G12960 and ATN13_4G19840 and ATN13_5G62850 | -
ferredoxin---quinone oxidoreductase (H+-translocating); NDH-1L complex; 7.1.1.10 | 6 H+, proton [chloroplast] + 2 Reduced ferredoxin [chloroplast] + Plastoquinone-9 [chloroplast] + 0.182257 prot_G00855 [chloroplast] => 4 H+, proton [thylakoidLumen] + 2 Oxidized ferredoxin [chloroplast] + Plastoquinol-9 [chloroplast] | several | 7.1.1.- | ATN13_3G25460 | -
photosystem I | Oxidized ferredoxin + Photon + Reduced plastocyanin + 0.0101766 prot_G00091 + 0.00905254 prot_G00117 + 0.00779213 prot_G00187 + 0.0144818 prot_G00348 + 0.0110178 prot_G00487 + 0.00900086 prot_G00507 + 0.00904034 prot_G00722 + 0.01352 prot_G01011 + 0.0137037 prot_G01017 + 0.0110085 prot_G01315 + 0.0500043 prot_G01579 + 0.0496691 prot_G01590 + 0.00296727 prot_P56768 + 0.00359532 prot_P56769 + 0.00648722 prot_P62090 => Reduced ferredoxin + Oxidized plastocyanin | chloroplast | 1.97.1.12 | ATN13_CG10220 and ATN13_CG10370 and AtCg00510 and AtCg00630 and AtCg01060 and ATN13_1G17290 and ATN13_1G37210 and ATN13_1G38170 and ATN13_1G50420 and ATN13_2G20140 and ATN13_2G45890 and ATN13_3G25340 and ATN13_4G12960 and ATN13_4G19840 and ATN13_5G62850 | -
ferredoxin---quinone oxidoreductase (H+-translocating); NDH-1L complex; 7.1.1.10 | 6 H+, proton [chloroplast] + 2 Reduced ferredoxin [chloroplast] + Plastoquinone-9 [chloroplast] + 2.38242 prot_G01588 [chloroplast] => 4 H+, proton [thylakoidLumen] + 2 Oxidized ferredoxin [chloroplast] + Plastoquinol-9 [chloroplast] | several | 7.1.1.- | ATN13_CG10150 | -
photosystem I | Oxidized ferredoxin + Photon + Reduced plastocyanin + 0.0101766 prot_G00091 + 0.00905254 prot_G00117 + 0.00779213 prot_G00187 + 0.0144818 prot_G00348 + 0.0110178 prot_G00487 + 0.00904034 prot_G00722 + 0.01352 prot_G01011 + 0.0137037 prot_G01017 + 0.00888745 prot_G01075 + 0.0110085 prot_G01315 + 0.0496691 prot_G01561 + 0.0500043 prot_G01614 + 0.00296727 prot_P56768 + 0.00359532 prot_P56769 + 0.00648722 prot_P62090 => Reduced ferredoxin + Oxidized plastocyanin | chloroplast | 1.97.1.12 | ATN13_CG10210 and ATN13_CG10380 and AtCg00510 and AtCg00630 and AtCg01060 and ATN13_1G17290 and ATN13_1G37210 and ATN13_1G38170 and ATN13_1G50420 and ATN13_2G45890 and ATN13_3G25340 and ATN13_4G12960 and ATN13_4G19840 and ATN13_4G35940 and ATN13_5G62850 | -
ferredoxin---quinone oxidoreductase (H+-translocating); NDH-1L complex; 7.1.1.10 | 6 H+, proton [chloroplast] + 2 Reduced ferredoxin [chloroplast] + Plastoquinone-9 [chloroplast] + 13.7115 prot_G00974 [chloroplast] => 4 H+, proton [thylakoidLumen] + 2 Oxidized ferredoxin [chloroplast] + Plastoquinol-9 [chloroplast] | several | 7.1.1.- | ATN13_4G45090 | -
photosystem I | Oxidized ferredoxin + Photon + Reduced plastocyanin + 0.0101766 prot_G00091 + 0.00905254 prot_G00117 + 0.00779213 prot_G00187 + 0.0144818 prot_G00348 + 0.0110178 prot_G00487 + 0.00900086 prot_G00507 + 0.00904034 prot_G00722 + 0.01352 prot_G01011 + 0.0137037 prot_G01017 + 0.0110085 prot_G01315 + 0.0496691 prot_G01561 + 0.0500043 prot_G01614 + 0.00296727 prot_P56768 + 0.00359532 prot_P56769 + 0.00648722 prot_P62090 => Reduced ferredoxin + Oxidized plastocyanin | chloroplast | 1.97.1.12 | ATN13_CG10210 and ATN13_CG10380 and AtCg00510 and AtCg00630 and AtCg01060 and ATN13_1G17290 and ATN13_1G37210 and ATN13_1G38170 and ATN13_1G50420 and ATN13_2G20140 and ATN13_2G45890 and ATN13_3G25340 and ATN13_4G12960 and ATN13_4G19840 and ATN13_5G62850 | -
ferredoxin---quinone oxidoreductase (H+-translocating); NDH-1L complex; 7.1.1.10 | 6 H+, proton [chloroplast] + 2 Reduced ferredoxin [chloroplast] + Plastoquinone-9 [chloroplast] + 150.444 prot_G01187 [chloroplast] => 4 H+, proton [thylakoidLumen] + 2 Oxidized ferredoxin [chloroplast] + Plastoquinol-9 [chloroplast] | several | 7.1.1.- | ATN13_4G46830 | -
photosystem I | Oxidized ferredoxin + Photon + Reduced plastocyanin + 0.0101766 prot_G00091 + 0.00905254 prot_G00117 + 0.00779213 prot_G00187 + 0.0144818 prot_G00348 + 0.0110178 prot_G00487 + 0.00900086 prot_G00507 + 0.00904034 prot_G00722 + 0.01352 prot_G01011 + 0.0137037 prot_G01017 + 0.0110085 prot_G01315 + 0.0496691 prot_G01590 + 0.0369064 prot_G01601 + 0.00296727 prot_P56768 + 0.00359532 prot_P56769 + 0.00648722 prot_P62090 => Reduced ferredoxin + Oxidized plastocyanin | chloroplast | 1.97.1.12 | ATN13_CG10110 and ATN13_CG10370 and AtCg00510 and AtCg00630 and AtCg01060 and ATN13_1G17290 and ATN13_1G37210 and ATN13_1G38170 and ATN13_1G50420 and ATN13_2G20140 and ATN13_2G45890 and ATN13_3G25340 and ATN13_4G12960 and ATN13_4G19840 and ATN13_5G62850 | -
ferredoxin---quinone oxidoreductase (H+-translocating); NDH-1L complex; 7.1.1.10 | 6 H+, proton [chloroplast] + 2 Reduced ferredoxin [chloroplast] + Plastoquinone-9 [chloroplast] + 0.0788756 prot_G01486 [chloroplast] => 4 H+, proton [thylakoidLumen] + 2 Oxidized ferredoxin [chloroplast] + Plastoquinol-9 [chloroplast] | several | 7.1.1.- | ATN13_5G20950 | -
photosystem I | Oxidized ferredoxin + Photon + Reduced plastocyanin + 0.0101766 prot_G00091 + 0.00905254 prot_G00117 + 0.00779213 prot_G00187 + 0.0144818 prot_G00348 + 0.0110178 prot_G00487 + 0.00900086 prot_G00507 + 0.00904034 prot_G00722 + 0.01352 prot_G01011 + 0.0137037 prot_G01017 + 0.0110085 prot_G01315 + 0.0500043 prot_G01614 + 0.0496691 prot_G01636 + 0.00296727 prot_P56768 + 0.00359532 prot_P56769 + 0.00648722 prot_P62090 => Reduced ferredoxin + Oxidized plastocyanin | chloroplast | 1.97.1.12 | ATN13_CG10100 and ATN13_CG10380 and AtCg00510 and AtCg00630 and AtCg01060 and ATN13_1G17290 and ATN13_1G37210 and ATN13_1G38170 and ATN13_1G50420 and ATN13_2G20140 and ATN13_2G45890 and ATN13_3G25340 and ATN13_4G12960 and ATN13_4G19840 and ATN13_5G62850 | -
ferredoxin---quinone oxidoreductase (H+-translocating); NDH-1L complex; 7.1.1.10 | 6 H+, proton [chloroplast] + 2 Reduced ferredoxin [chloroplast] + Plastoquinone-9 [chloroplast] + 4.34848 prot_G01321 [chloroplast] => 4 H+, proton [thylakoidLumen] + 2 Oxidized ferredoxin [chloroplast] + Plastoquinol-9 [chloroplast] | several | 7.1.1.- | ATN13_5G43280 | -
photosystem I | Oxidized ferredoxin + Photon + Reduced plastocyanin + 0.0101766 prot_G00091 + 0.00905254 prot_G00117 + 0.00779213 prot_G00187 + 0.0144818 prot_G00348 + 0.0110178 prot_G00487 + 0.00900086 prot_G00507 + 0.00904034 prot_G00722 + 0.01352 prot_G01011 + 0.0137037 prot_G01017 + 0.0110085 prot_G01315 + 0.0496691 prot_G01561 + 0.0500043 prot_G01579 + 0.00296727 prot_P56768 + 0.00359532 prot_P56769 + 0.00648722 prot_P62090 => Reduced ferredoxin + Oxidized plastocyanin | chloroplast | 1.97.1.12 | ATN13_CG10210 and ATN13_CG10220 and AtCg00510 and AtCg00630 and AtCg01060 and ATN13_1G17290 and ATN13_1G37210 and ATN13_1G38170 and ATN13_1G50420 and ATN13_2G20140 and ATN13_2G45890 and ATN13_3G25340 and ATN13_4G12960 and ATN13_4G19840 and ATN13_5G62850 | -
ferredoxin---quinone oxidoreductase (H+-translocating); NDH-1L complex; 7.1.1.10 | 6 H+, proton [chloroplast] + 2 Reduced ferredoxin [chloroplast] + Plastoquinone-9 [chloroplast] + 7.74289 prot_G01212 [chloroplast] => 4 H+, proton [thylakoidLumen] + 2 Oxidized ferredoxin [chloroplast] + Plastoquinol-9 [chloroplast] | several | 7.1.1.- | ATN13_5G57190 | -
photosystem I | Oxidized ferredoxin + Photon + Reduced plastocyanin + 0.0101766 prot_G00091 + 0.00905254 prot_G00117 + 0.00779213 prot_G00187 + 0.0144818 prot_G00348 + 0.0110178 prot_G00487 + 0.00900086 prot_G00507 + 0.00904034 prot_G00722 + 0.01352 prot_G01011 + 0.0137037 prot_G01017 + 0.0110085 prot_G01315 + 0.0496691 prot_G01561 + 0.0369064 prot_G01601 + 0.00296727 prot_P56768 + 0.00359532 prot_P56769 + 0.00648722 prot_P62090 => Reduced ferredoxin + Oxidized plastocyanin | chloroplast | 1.97.1.12 | ATN13_CG10110 and ATN13_CG10210 and AtCg00510 and AtCg00630 and AtCg01060 and ATN13_1G17290 and ATN13_1G37210 and ATN13_1G38170 and ATN13_1G50420 and ATN13_2G20140 and ATN13_2G45890 and ATN13_3G25340 and ATN13_4G12960 and ATN13_4G19840 and ATN13_5G62850 | -
ferredoxin---quinone oxidoreductase (H+-translocating); NDH-1L complex; 7.1.1.10 | 6 H+, proton [chloroplast] + 2 Reduced ferredoxin [chloroplast] + Plastoquinone-9 [chloroplast] + 14.1781 prot_G01615 [chloroplast] => 4 H+, proton [thylakoidLumen] + 2 Oxidized ferredoxin [chloroplast] + Plastoquinol-9 [chloroplast] | several | 7.1.1.- | ATN13_CG10160 | -
photosystem I | Oxidized ferredoxin + Photon + Reduced plastocyanin + 0.0101766 prot_G00091 + 0.00905254 prot_G00117 + 0.00779213 prot_G00187 + 0.0144818 prot_G00348 + 0.0110178 prot_G00487 + 0.00900086 prot_G00507 + 0.00904034 prot_G00722 + 0.01352 prot_G01011 + 0.0137037 prot_G01017 + 0.0110085 prot_G01315 + 0.0500043 prot_G01579 + 0.0496691 prot_G01636 + 0.00296727 prot_P56768 + 0.00359532 prot_P56769 + 0.00648722 prot_P62090 => Reduced ferredoxin + Oxidized plastocyanin | chloroplast | 1.97.1.12 | ATN13_CG10100 and ATN13_CG10220 and AtCg00510 and AtCg00630 and AtCg01060 and ATN13_1G17290 and ATN13_1G37210 and ATN13_1G38170 and ATN13_1G50420 and ATN13_2G20140 and ATN13_2G45890 and ATN13_3G25340 and ATN13_4G12960 and ATN13_4G19840 and ATN13_5G62850 | -
ferredoxin---quinone oxidoreductase (H+-translocating); NDH-1L complex; 7.1.1.10 | 6 H+, proton [chloroplast] + 2 Reduced ferredoxin [chloroplast] + Plastoquinone-9 [chloroplast] + 0.0342423 prot_G01578 [chloroplast] => 4 H+, proton [thylakoidLumen] + 2 Oxidized ferredoxin [chloroplast] + Plastoquinol-9 [chloroplast] | several | 7.1.1.- | ATN13_CG10250 | -
photosystem I | Oxidized ferredoxin + Photon + Reduced plastocyanin + 0.0101766 prot_G00091 + 0.00905254 prot_G00117 + 0.00779213 prot_G00187 + 0.0144818 prot_G00348 + 0.0110178 prot_G00487 + 0.00900086 prot_G00507 + 0.00904034 prot_G00722 + 0.01352 prot_G01011 + 0.0137037 prot_G01017 + 0.0110085 prot_G01315 + 0.0369064 prot_G01601 + 0.0496691 prot_G01636 + 0.00296727 prot_P56768 + 0.00359532 prot_P56769 + 0.00648722 prot_P62090 => Reduced ferredoxin + Oxidized plastocyanin | chloroplast | 1.97.1.12 | ATN13_CG10100 and ATN13_CG10110 and AtCg00510 and AtCg00630 and AtCg01060 and ATN13_1G17290 and ATN13_1G37210 and ATN13_1G38170 and ATN13_1G50420 and ATN13_2G20140 and ATN13_2G45890 and ATN13_3G25340 and ATN13_4G12960 and ATN13_4G19840 and ATN13_5G62850 | -
ferredoxin---quinone oxidoreductase (H+-translocating); NDH-1L complex; 7.1.1.10 | 6 H+, proton [chloroplast] + 2 Reduced ferredoxin [chloroplast] + Plastoquinone-9 [chloroplast] + 2.38242 prot_G01630 [chloroplast] => 4 H+, proton [thylakoidLumen] + 2 Oxidized ferredoxin [chloroplast] + Plastoquinol-9 [chloroplast] | several | 7.1.1.- | ATN13_CG10260 | -
photosystem I | Oxidized ferredoxin + Photon + Reduced plastocyanin + 0.0101766 prot_G00091 + 0.00905254 prot_G00117 + 0.00779213 prot_G00187 + 0.0144818 prot_G00348 + 0.0133628 prot_G00359 + 0.0110178 prot_G00487 + 0.00904034 prot_G00722 + 0.0137037 prot_G01017 + 0.00888745 prot_G01075 + 0.0110085 prot_G01315 + 0.0496691 prot_G01590 + 0.0500043 prot_G01614 + 0.00296727 prot_P56768 + 0.00359532 prot_P56769 + 0.00648722 prot_P62090 => Reduced ferredoxin + Oxidized plastocyanin | chloroplast | 1.97.1.12 | ATN13_CG10370 and ATN13_CG10380 and AtCg00510 and AtCg00630 and AtCg01060 and ATN13_1G12110 and ATN13_1G17290 and ATN13_1G37210 and ATN13_1G38170 and ATN13_1G50420 and ATN13_2G45890 and ATN13_3G25340 and ATN13_4G19840 and ATN13_4G35940 and ATN13_5G62850 | -
ferredoxin---quinone oxidoreductase (H+-translocating); NDH-1L complex; 7.1.1.10 | 6 H+, proton [chloroplast] + 2 Reduced ferredoxin [chloroplast] + Plastoquinone-9 [chloroplast] + 14.1781 prot_G01633 [chloroplast] => 4 H+, proton [thylakoidLumen] + 2 Oxidized ferredoxin [chloroplast] + Plastoquinol-9 [chloroplast] | several | 7.1.1.- | ATN13_CG10270 | -
photosystem I | Oxidized ferredoxin + Photon + Reduced plastocyanin + 0.0101766 prot_G00091 + 0.00905254 prot_G00117 + 0.00779213 prot_G00187 + 0.0144818 prot_G00348 + 0.0133628 prot_G00359 + 0.0110178 prot_G00487 + 0.00904034 prot_G00722 + 0.0137037 prot_G01017 + 0.00888745 prot_G01075 + 0.0110085 prot_G01315 + 0.0500043 prot_G01579 + 0.0496691 prot_G01590 + 0.00296727 prot_P56768 + 0.00359532 prot_P56769 + 0.00648722 prot_P62090 => Reduced ferredoxin + Oxidized plastocyanin | chloroplast | 1.97.1.12 | ATN13_CG10220 and ATN13_CG10370 and AtCg00510 and AtCg00630 and AtCg01060 and ATN13_1G12110 and ATN13_1G17290 and ATN13_1G37210 and ATN13_1G38170 and ATN13_1G50420 and ATN13_2G45890 and ATN13_3G25340 and ATN13_4G19840 and ATN13_4G35940 and ATN13_5G62850 | -
ferredoxin---quinone oxidoreductase (H+-translocating); NDH-1L complex; 7.1.1.10 | 6 H+, proton [chloroplast] + 2 Reduced ferredoxin [chloroplast] + Plastoquinone-9 [chloroplast] + 0.0342423 prot_G01595 [chloroplast] => 4 H+, proton [thylakoidLumen] + 2 Oxidized ferredoxin [chloroplast] + Plastoquinol-9 [chloroplast] | several | 7.1.1.- | ATN13_CG10410 | -
photosystem I | Oxidized ferredoxin + Photon + Reduced plastocyanin + 0.0101766 prot_G00091 + 0.00905254 prot_G00117 + 0.00779213 prot_G00187 + 0.0144818 prot_G00348 + 0.0133628 prot_G00359 + 0.0110178 prot_G00487 + 0.00904034 prot_G00722 + 0.0137037 prot_G01017 + 0.00888745 prot_G01075 + 0.0110085 prot_G01315 + 0.0496691 prot_G01561 + 0.0500043 prot_G01614 + 0.00296727 prot_P56768 + 0.00359532 prot_P56769 + 0.00648722 prot_P62090 => Reduced ferredoxin + Oxidized plastocyanin | chloroplast | 1.97.1.12 | ATN13_CG10210 and ATN13_CG10380 and AtCg00510 and AtCg00630 and AtCg01060 and ATN13_1G12110 and ATN13_1G17290 and ATN13_1G37210 and ATN13_1G38170 and ATN13_1G50420 and ATN13_2G45890 and ATN13_3G25340 and ATN13_4G19840 and ATN13_4G35940 and ATN13_5G62850 | -
ferredoxin---quinone oxidoreductase (H+-translocating); NDH-1L complex; 7.1.1.10 | 6 H+, proton [chloroplast] + 2 Reduced ferredoxin [chloroplast] + Plastoquinone-9 [chloroplast] + 2.38242 prot_G01598 [chloroplast] => 4 H+, proton [thylakoidLumen] + 2 Oxidized ferredoxin [chloroplast] + Plastoquinol-9 [chloroplast] | several | 7.1.1.- | ATN13_CG10420 | -
photosystem I | Oxidized ferredoxin + Photon + Reduced plastocyanin + 0.0101766 prot_G00091 + 0.00905254 prot_G00117 + 0.00779213 prot_G00187 + 0.0144818 prot_G00348 + 0.0110178 prot_G00487 + 0.00904034 prot_G00722 + 0.01352 prot_G01011 + 0.0137037 prot_G01017 + 0.00888745 prot_G01075 + 0.0110085 prot_G01315 + 0.0496691 prot_G01590 + 0.0369064 prot_G01601 + 0.00296727 prot_P56768 + 0.00359532 prot_P56769 + 0.00648722 prot_P62090 => Reduced ferredoxin + Oxidized plastocyanin | chloroplast | 1.97.1.12 | ATN13_CG10110 and ATN13_CG10370 and AtCg00510 and AtCg00630 and AtCg01060 and ATN13_1G17290 and ATN13_1G37210 and ATN13_1G38170 and ATN13_1G50420 and ATN13_2G45890 and ATN13_3G25340 and ATN13_4G12960 and ATN13_4G19840 and ATN13_4G35940 and ATN13_5G62850 | -